# Citrate cycle (TCA cycle) - Staphylococcus aureus subsp. aureus NCTC8325
KEGG pathway sao00020
Organism: Staphylococcus aureus subsp. aureus NCTC8325 (Prokaryotes > Bacteria > Bacilli > Staphylococcus)
Genes are placed on KEGG's reference pathway by orthology. The organism may not use every step.
Class: Metabolism > Carbohydrate metabolism

The citrate cycle (TCA cycle, Krebs cycle) is an important aerobic pathway for the final steps of the oxidation of carbohydrates and fatty acids. The cycle starts with acetyl-CoA, the activated form of acetate, derived from glycolysis and pyruvate oxidation for carbohydrates and from beta oxidation of fatty acids. The two-carbon acetyl group in acetyl-CoA is transferred to the four-carbon compound of oxaloacetate to form the six-carbon compound of citrate. In a series of reactions two carbons in citrate are oxidized to CO2 and the reaction pathway supplies NADH for use in the oxidative phosphorylation and other metabolic processes. The pathway also supplies important precursor metabolites including 2-oxoglutarate. At the end of the cycle the remaining four-carbon part is transformed back to oxaloacetate. According to the genome sequence data, many organisms seem to lack genes for the full cycle, but contain genes for specific segments.

## Citrate cycle (TCA cycle, Krebs cycle) (module M00009, complete in this genome)
1. Acetyl-CoA + Oxaloacetate <=> Citrate. Citrate + CoA <=> Acetyl-CoA + H2O + Oxaloacetate (R00351, EC 2.3.3.1, 2.3.3.5). Catalysed by citrate synthase: SAOUHSC_01802.
2. Citrate <=> Isocitrate. Citrate <=> cis-Aconitate + H2O (R01325, EC 4.2.1.3). Catalysed by aconitate hydratase: SAOUHSC_01347. Then: Isocitrate <=> cis-Aconitate + H2O (R01900, EC 4.2.1.3). Catalysed by aconitate hydratase: SAOUHSC_01347. Alternatively: Citrate <=> Isocitrate (R01324, EC 4.2.1.3). Catalysed by aconitate hydratase: SAOUHSC_01347.
3. Isocitrate => 2-Oxoglutarate. Isocitrate + NADP+ <=> Oxalosuccinate + NADPH + H+ (R01899, EC 1.1.1.42). Catalysed by isocitrate dehydrogenase: SAOUHSC_01801. Then: Oxalosuccinate <=> 2-Oxoglutarate + CO2 (R00268, EC 1.1.1.42). Catalysed by isocitrate dehydrogenase: SAOUHSC_01801. Alternatively: Isocitrate + NADP+ <=> 2-Oxoglutarate + CO2 + NADPH + H+ (R00267, EC 1.1.1.42). Catalysed by isocitrate dehydrogenase: SAOUHSC_01801.
4. 2-Oxoglutarate + Enzyme N6-(lipoyl)lysine => [Dihydrolipoyllysine-residue succinyltransferase] S-succinyldihydrolipoyllysine. 2-Oxoglutarate + Thiamin diphosphate <=> 3-Carboxy-1-hydroxypropyl-ThPP + CO2 (R00621, EC 1.2.4.2). Catalysed by 2-oxoglutarate dehydrogenase E1 component: sucA (SAOUHSC_01418). Then: 3-Carboxy-1-hydroxypropyl-ThPP + Enzyme N6-(lipoyl)lysine <=> [Dihydrolipoyllysine-residue succinyltransferase] S-succinyldihydrolipoyllysine + Thiamin diphosphate (R03316, EC 1.2.4.2). Catalysed by 2-oxoglutarate dehydrogenase E1 component: sucA. Alternatively: 2-Oxoglutarate + Enzyme N6-(lipoyl)lysine <=> [Dihydrolipoyllysine-residue succinyltransferase] S-succinyldihydrolipoyllysine + CO2 (R01700, EC 1.2.4.2). Catalysed by 2-oxoglutarate dehydrogenase E1 component: sucA.
5. [Dihydrolipoyllysine-residue succinyltransferase] S-succinyldihydrolipoyllysine <=> Succinyl-CoA + Enzyme N6-(dihydrolipoyl)lysine. Succinyl-CoA + Enzyme N6-(dihydrolipoyl)lysine <=> CoA + [Dihydrolipoyllysine-residue succinyltransferase] S-succinyldihydrolipoyllysine (R02570, EC 2.3.1.61). Catalysed by 2-oxoglutarate dehydrogenase E2 component (dihydrolipoamide succinyltransferase): SAOUHSC_01416.
6. Enzyme N6-(dihydrolipoyl)lysine <=> Enzyme N6-(lipoyl)lysine. Enzyme N6-(dihydrolipoyl)lysine + NAD+ <=> Enzyme N6-(lipoyl)lysine + NADH + H+ (R07618, EC 1.8.1.4). Catalysed by dihydrolipoyl dehydrogenase: SAOUHSC_01043, SAOUHSC_01614.
- Alternative to steps 4-5: 2-Oxoglutarate <=> Succinyl-CoA. 2 Reduced ferredoxin + Succinyl-CoA + CO2 + 2 H+ <=> 2 Oxidized ferredoxin + 2-Oxoglutarate + CoA (R01197, EC 1.2.7.11, 1.2.7.3). Catalysed by 2-oxoglutarate/2-oxoacid ferredoxin oxidoreductase subunit alpha: SAOUHSC_01266; 2-oxoglutarate/2-oxoacid ferredoxin oxidoreductase subunit beta: SAOUHSC_01267.
7. Succinyl-CoA <=> Succinate. ATP + Succinate + CoA <=> ADP + Orthophosphate + Succinyl-CoA (R00405, EC 6.2.1.5). Catalysed by succinyl-CoA synthetase alpha subunit: SAOUHSC_01218; succinyl-CoA synthetase beta subunit: sucC (SAOUHSC_01216).
8. Succinate <=> Fumarate. Quinone + Succinate <=> Hydroquinone + Fumarate (R02164, EC 1.3.5.1). Catalysed by succinate dehydrogenase flavoprotein subunit: sdhA (SAOUHSC_01104); succinate dehydrogenase iron-sulfur subunit: sdhB (SAOUHSC_01105); succinate dehydrogenase cytochrome b subunit: SAOUHSC_01103.
9. Fumarate <=> (S)-Malate. (S)-Malate <=> Fumarate + H2O (R01082, EC 4.2.1.2). Catalysed by fumarate hydratase, class II: fumC (SAOUHSC_01983).
10. (S)-Malate => Oxaloacetate. (S)-Malate + Quinone <=> Oxaloacetate + Hydroquinone (R00361, EC 1.1.5.4). Catalysed by malate dehydrogenase (quinone): SAOUHSC_02927, SAOUHSC_02647.

## Pyruvate oxidation, pyruvate => acetyl-CoA (module M00307, complete in this genome)
1. Pyruvate + Thiamin diphosphate => 2-(alpha-Hydroxyethyl)thiamine diphosphate. Pyruvate + Thiamin diphosphate <=> 2-(alpha-Hydroxyethyl)thiamine diphosphate + CO2 (R00014, EC 1.2.4.1). Catalysed by pyruvate dehydrogenase E1 component subunit alpha: SAOUHSC_01040; pyruvate dehydrogenase E1 component subunit beta: SAOUHSC_01041.
2. 2-(alpha-Hydroxyethyl)thiamine diphosphate + Enzyme N6-(lipoyl)lysine <=> [Dihydrolipoyllysine-residue acetyltransferase] S-acetyldihydrolipoyllysine + Thiamin diphosphate (R03270, EC 1.2.4.1). Catalysed by pyruvate dehydrogenase E1 component subunit alpha: SAOUHSC_01040; pyruvate dehydrogenase E1 component subunit beta: SAOUHSC_01041.
3. [Dihydrolipoyllysine-residue acetyltransferase] S-acetyldihydrolipoyllysine <=> Acetyl-CoA + Enzyme N6-(dihydrolipoyl)lysine. Acetyl-CoA + Enzyme N6-(dihydrolipoyl)lysine <=> CoA + [Dihydrolipoyllysine-residue acetyltransferase] S-acetyldihydrolipoyllysine (R02569, EC 2.3.1.12). Catalysed by pyruvate dehydrogenase E2 component (dihydrolipoyllysine-residue acetyltransferase): SAOUHSC_01042.
- Alternative to steps 1-3: Pyruvate => Acetyl-CoA. Pyruvate + CoA + NAD+ <=> Acetyl-CoA + CO2 + NADH + H+ (R00209, EC 1.2.1.104). Catalysed by pyruvate dehydrogenase E1 component subunit alpha: SAOUHSC_01040; pyruvate dehydrogenase E1 component subunit beta: SAOUHSC_01041; dihydrolipoyl dehydrogenase: SAOUHSC_01043, SAOUHSC_01614; pyruvate dehydrogenase E2 component (dihydrolipoyllysine-residue acetyltransferase): SAOUHSC_01042. Alternatively: 2 Reduced ferredoxin + Acetyl-CoA + CO2 + 2 H+ <=> 2 Oxidized ferredoxin + Pyruvate + CoA (R01196, EC 1.2.7.11). Catalysed by 2-oxoglutarate/2-oxoacid ferredoxin oxidoreductase subunit alpha: SAOUHSC_01266; 2-oxoglutarate/2-oxoacid ferredoxin oxidoreductase subunit beta: SAOUHSC_01267.
4. Enzyme N6-(dihydrolipoyl)lysine <=> Enzyme N6-(lipoyl)lysine. Reaction R07618 (SAOUHSC_01043, SAOUHSC_01614), as in step 6 of module M00009.

## Further reactions
- Oxaloacetate => Phosphoenolpyruvate. ATP + Oxaloacetate <=> ADP + Phosphoenolpyruvate + CO2 (R00341, EC 4.1.1.49). Catalysed by phosphoenolpyruvate carboxykinase (ATP): SAOUHSC_01910.
- Pyruvate => Oxaloacetate. ATP + Pyruvate + HCO3- <=> ADP + Orthophosphate + Oxaloacetate (R00344, EC 6.4.1.1). Catalysed by pyruvate carboxylase: SAOUHSC_01064.

## Modules complete in this genome
- Citrate cycle, first carbon oxidation, oxaloacetate => 2-oxoglutarate (M00010)
- Citrate cycle, second carbon oxidation, 2-oxoglutarate => oxaloacetate (M00011)
- Gluconeogenesis, oxaloacetate => fructose-6P (M00003)
- Citrate cycle (TCA cycle, Krebs cycle) (M00009)
- Pyruvate oxidation, pyruvate => acetyl-CoA (M00307)
